Pathway: Porphyrin metabolism - Pseudoalteromonas sp. NC201
KEGG pathway psen00860
Organism: Pseudoalteromonas sp. NC201 (Prokaryotes > Bacteria > other Gammaproteobacteria > Pseudoalteromonas)
Derived from the reference map by orthology, which does not show that the pathway is active here.
Class: Metabolism > Metabolism of cofactors and vitamins

Porphyrins are a group of chemical compounds with the backbone ring structure consisting of four linked pyrrole units. Metal complexes of porphyrins, as well as those of corrinoids with the one-carbon shorter ring structure, play important biological roles. They include iron-containing heme, magnesium-containing chlorophyll, nickel-containing coenzyme F430 and cobalt-containing cobamide (such as vitamin B12 coenzyme) as shown in this map.

Heme biosynthesis, plants and bacteria, glutamate => heme (module M00121, complete in this genome)
1) L-Glutamate => L-Glutamyl-tRNA(Glu). tRNA(Glu) + L-Glutamate + ATP <=> L-Glutamyl-tRNA(Glu) + Diphosphate + AMP (R05578, EC 6.1.1.17). Catalysed by glutamyl-tRNA synthetase: gltX (PNC201_03555).
2) L-Glutamyl-tRNA(Glu) => (S)-4-Amino-5-oxopentanoate. L-Glutamyl-tRNA(Glu) + NADPH + H+ <=> (S)-4-Amino-5-oxopentanoate + tRNA(Glu) + NADP+ (R04109, EC 1.2.1.70). Catalysed by glutamyl-tRNA reductase: hemA (PNC201_04130).
3) (S)-4-Amino-5-oxopentanoate => 5-Aminolevulinate. 5-Aminolevulinate <=> (S)-4-Amino-5-oxopentanoate (R02272, EC 5.4.3.8). Catalysed by glutamate-1-semialdehyde 2,1-aminomutase: hemL (PNC201_13640).
4) 5-Aminolevulinate => Porphobilinogen. 2 5-Aminolevulinate <=> Porphobilinogen + 2 H2O (R00036, EC 4.2.1.24). Catalysed by porphobilinogen synthase: hemB (PNC201_17125).
5) Porphobilinogen => Hydroxymethylbilane. 4 Porphobilinogen + H2O <=> Hydroxymethylbilane + 4 Ammonia (R00084, EC 2.5.1.61). Catalysed by hydroxymethylbilane synthase: hemC (PNC201_00435).
6) Hydroxymethylbilane => Uroporphyrinogen III. Hydroxymethylbilane <=> Uroporphyrinogen III + H2O (R03165, EC 4.2.1.75). Catalysed by uroporphyrinogen III methyltransferase / synthase: hemX (PNC201_00440).
7) Uroporphyrinogen III => Coproporphyrinogen III. Uroporphyrinogen III <=> Coproporphyrinogen III + 4 CO2 (R03197, EC 4.1.1.37). Catalysed by uroporphyrinogen decarboxylase: hemE (PNC201_00980).
8) Coproporphyrinogen III => Protoporphyrinogen IX. Coproporphyrinogen III + Oxygen <=> Protoporphyrinogen IX + 2 CO2 + 2 H2O (R03220, EC 1.3.3.3). Catalysed by coproporphyrinogen III oxidase: hemF (PNC201_00130). Alternatively: Coproporphyrinogen III + 2 S-Adenosyl-L-methionine <=> Protoporphyrinogen IX + 2 CO2 + 2 L-Methionine + 2 5'-Deoxyadenosine (R06895, EC 1.3.98.3). Catalysed by oxygen-independent coproporphyrinogen III oxidase: hemN2 (PNC201_16305).
9) Protoporphyrinogen IX => Protoporphyrin. Protoporphyrinogen IX + 3 Acceptor <=> Protoporphyrin + 3 Reduced acceptor (R12605, EC 1.3.99.-). Catalysed by protoporphyrinogen IX oxidase: PNC201_13630.
10) Protoporphyrin => Heme. Protoporphyrin + Fe2+ <=> Heme + 2 H+ (R00310, EC 4.98.1.1). Catalysed by protoporphyrin/coproporphyrin ferrochelatase: hemH (PNC201_19060).

Cobalamin biosynthesis, cobyrinate a,c-diamide => cobalamin (module M00122, complete in this genome)
1) Cob(II)yrinate a,c diamide => Adenosyl cobyrinate a,c diamide. 2 ATP + 2 Cob(II)yrinate a,c diamide + [Reduced NADPH---hemoprotein reductase] <=> 2 Triphosphate + 2 Adenosyl cobyrinate a,c diamide + [Oxidized NADPH---hemoprotein reductase] (R12184, EC 2.5.1.17). Catalysed by cob(I)alamin adenosyltransferase: btuR (PNC201_13495).
2) Adenosyl cobyrinate a,c diamide => Adenosyl cobyrinate hexaamide. Adenosyl cobyrinate a,c diamide + 4 L-Glutamine + 4 ATP + 4 H2O <=> Adenosyl cobyrinate hexaamide + 4 L-Glutamate + 4 Orthophosphate + 4 ADP (R05225, EC 6.3.5.10). Catalysed by adenosylcobyric acid synthase: cobQ (PNC201_13500).
3) Adenosyl cobyrinate hexaamide => Adenosyl cobinamide. ATP + Adenosyl cobyrinate hexaamide + (R)-1-Aminopropan-2-ol <=> ADP + Orthophosphate + Adenosyl cobinamide (R07302, EC 6.3.1.10). Catalysed by adenosylcobinamide-phosphate synthase: PNC201_14275.
4) Adenosyl cobinamide => Adenosyl cobinamide phosphate. Adenosyl cobinamide + ATP <=> Adenosyl cobinamide phosphate + ADP (R05221, EC 2.7.1.156). Catalysed by adenosylcobinamide kinase / adenosylcobinamide-phosphate guanylyltransferase: cobP (PNC201_13505). Alternatively: Adenosyl cobinamide + GTP <=> Adenosyl cobinamide phosphate + GDP (R06558, EC 2.7.1.156). Catalysed by adenosylcobinamide kinase / adenosylcobinamide-phosphate guanylyltransferase: cobP.
- Alternative to steps 3-4: Adenosyl cobyrinate hexaamide => Adenosyl cobinamide phosphate. Adenosyl cobyrinate hexaamide + D-1-Aminopropan-2-ol O-phosphate + ATP <=> Adenosyl cobinamide phosphate + ADP + Orthophosphate (R06529, EC 6.3.1.10). Catalysed by adenosylcobinamide-phosphate synthase: PNC201_14275.
5) Adenosyl cobinamide phosphate => Adenosine-GDP-cobinamide. Adenosyl cobinamide phosphate + GTP <=> Adenosine-GDP-cobinamide + Diphosphate (R05222, EC 2.7.7.62). Catalysed by adenosylcobinamide kinase / adenosylcobinamide-phosphate guanylyltransferase: cobP.
6) New starting compound: Dimethylbenzimidazole => N1-(5-Phospho-alpha-D-ribosyl)-5,6-dimethylbenzimidazole. Nicotinate D-ribonucleotide + Dimethylbenzimidazole <=> Nicotinate + N1-(5-Phospho-alpha-D-ribosyl)-5,6-dimethylbenzimidazole + H+ (R04148, EC 2.4.2.21). Catalysed by nicotinate-nucleotide--dimethylbenzimidazole phosphoribosyltransferase: cobU (PNC201_13515).
7) N1-(5-Phospho-alpha-D-ribosyl)-5,6-dimethylbenzimidazole => alpha-Ribazole. N1-(5-Phospho-alpha-D-ribosyl)-5,6-dimethylbenzimidazole + H2O <=> alpha-Ribazole + Orthophosphate (R04594, EC 3.1.3.73). Catalysed by alpha-ribazole phosphatase: pspA3 (PNC201_13530).
8) Adenosine-GDP-cobinamide + alpha-Ribazole => Cobamide coenzyme. Cobamide coenzyme + GMP <=> Adenosine-GDP-cobinamide + alpha-Ribazole (R05223, EC 2.7.8.26). Catalysed by adenosylcobinamide-GDP ribazoletransferase: cobS (PNC201_13510).

Siroheme biosynthesis, glutamyl-tRNA => siroheme (module M00846, complete in this genome)
1) L-Glutamyl-tRNA(Glu) => (S)-4-Amino-5-oxopentanoate. Reaction R04109 (hemA), as in step 2 of module M00121.
2) (S)-4-Amino-5-oxopentanoate => 5-Aminolevulinate. Reaction R02272 (hemL), as in step 3 of module M00121.
3) 5-Aminolevulinate => Porphobilinogen. Reaction R00036 (hemB), as in step 4 of module M00121.
4) Porphobilinogen => Hydroxymethylbilane. Reaction R00084 (hemC), as in step 5 of module M00121.
5) Hydroxymethylbilane => Uroporphyrinogen III. Reaction R03165 (hemX), as in step 6 of module M00121.
6) Uroporphyrinogen III => Precorrin 2. 2 S-Adenosyl-L-methionine + Uroporphyrinogen III <=> 2 S-Adenosyl-L-homocysteine + Precorrin 2 (R03194, EC 2.1.1.107). Catalysed by uroporphyrin-III C-methyltransferase / precorrin-2 dehydrogenase / sirohydrochlorin ferrochelatase: cysG (PNC201_01490); uroporphyrinogen III methyltransferase / synthase: hemX.
7) Precorrin 2 => Sirohydrochlorin. Precorrin 2 + NAD+ <=> Sirohydrochlorin + NADH + H+ (R03947, EC 1.3.1.76). Catalysed by uroporphyrin-III C-methyltransferase / precorrin-2 dehydrogenase / sirohydrochlorin ferrochelatase: cysG.
8) Sirohydrochlorin => Siroheme. Siroheme + 2 H+ <=> Fe2+ + Sirohydrochlorin (R02864, EC 4.99.1.4). Catalysed by uroporphyrin-III C-methyltransferase / precorrin-2 dehydrogenase / sirohydrochlorin ferrochelatase: cysG.

Further reactions
- Hydrogenobyrinate a,c diamide => Cob(II)yrinate a,c diamide. Hydrogenobyrinate a,c diamide + Cobalt ion + ATP + H2O <=> Cob(II)yrinate a,c diamide + Orthophosphate + ADP + H+ (R05227, EC 6.6.1.2). Catalysed by cobaltochelatase CobN: cobN (PNC201_22535).
- Coproporphyrin III => Fe-coproporphyrin III. Fe-coproporphyrin III + 2 H+ <=> Coproporphyrin III + Fe2+ (R11329, EC 4.99.1.9). Catalysed by protoporphyrin/coproporphyrin ferrochelatase: hemH.
- Cob(I)yrinate a,c diamide => Adenosyl cobyrinate a,c diamide. Cob(I)yrinate a,c diamide + ATP <=> Adenosyl cobyrinate a,c diamide + Triphosphate (R05220, EC 2.5.1.17). Catalysed by cob(I)alamin adenosyltransferase: btuR.
- Uroporphyrinogen I => Coproporphyrinogen I. Uroporphyrinogen I <=> Coproporphyrinogen I + 4 CO2 (R04972, EC 4.1.1.37). Catalysed by uroporphyrinogen decarboxylase: hemE.
- Fe2+ => Fe3+. Oxygen + 4 Fe2+ + 4 H+ <=> 4 Fe3+ + 2 H2O (R00078, EC 1.16.3.1). Catalysed by bacterioferritin: bfr1 (PNC201_22785), bfr2 (PNC201_22790), bfr3 (PNC201_22915), bfr4 (PNC201_22920).
- Heme => Heme O. Heme + H2O + trans,trans-Farnesyl diphosphate <=> Heme O + Diphosphate (R07411, EC 2.5.1.141). Catalysed by heme o synthase: cyoE (PNC201_06565), ctaB (PNC201_16595).
- Heme O => Heme A. Heme O + H2O + 2 Acceptor <=> Heme A + 2 Reduced acceptor (R07412, EC 1.17.99.9). Catalysed by heme a synthase: ctaA (PNC201_16600).
- Heme => Biliverdin-IX-delta + Fe2+. Heme + 3 Reduced acceptor + 3 Oxygen <=> Biliverdin-IX-delta + CO + Fe2+ + 3 Acceptor + 3 H2O (R11816, EC 1.14.99.58). Catalysed by heme oxygenase (biliverdin-IX-beta and delta-forming): PNC201_02230, PNC201_05320; heme oxygenase (biliverdin-IX-beta and delta-forming): PNC201_05305.
- Heme => Biliverdin-IX-beta + Fe2+. Heme + 3 Reduced acceptor + 3 Oxygen <=> Biliverdin-IX-beta + CO + Fe2+ + 3 Acceptor + 3 H2O (R11817, EC 1.14.99.58). Catalysed by heme oxygenase (biliverdin-IX-beta and delta-forming): PNC201_02230, PNC201_05320; heme oxygenase (biliverdin-IX-beta and delta-forming): PNC201_05305.
- Cob(I)alamin => Cobamide coenzyme. ATP + Cob(I)alamin <=> Triphosphate + Cobamide coenzyme (R01492, EC 2.5.1.17). Catalysed by cob(I)alamin adenosyltransferase: btuR.
- Cobinamide => Adenosyl cobinamide. ATP + Cobinamide <=> Triphosphate + Adenosyl cobinamide (R07268, EC 2.5.1.17). Catalysed by cob(I)alamin adenosyltransferase: btuR.

Compounds on the reference map, across all species
L-Glutamate; Heme; Glycine; L-Threonine; Cobamide coenzyme; 5-Aminolevulinate; Bilirubin; Biliverdin; Cytochrome c; Cob(II)alamin; Siroheme; Cob(I)alamin; Porphobilinogen; Aquacob(III)alamin; Hydroxymethylbilane; Uroporphyrinogen III; Protoporphyrinogen IX; Hemoglobin; Chlorophyllide; Protoporphyrin; Precorrin 2; Uroporphyrin III; 4,5-Dioxopentanoate; Cyanocobalamin; Protochlorophyllide; L-Glutamyl-tRNA(Glu); Transferrin[Fe(II)]2; Dimethylbenzimidazole; Transferrin[Fe(III)]2; (R)-1-Aminopropan-2-ol; Coproporphyrinogen III; Aminoimidazole ribotide; Magnesium protoporphyrin; (S)-4-Amino-5-oxopentanoate; D-1-Aminopropan-2-ol O-phosphate; Magnesium protoporphyrin monomethyl ester; N1-(5-Phospho-alpha-D-ribosyl)-5,6-dimethylbenzimidazole; Chlorophyll a; Chlorophyll b; Uroporphyrinogen I; Uroporphyrin I; Coproporphyrinogen I; Coproporphyrin I; Coproporphyrin III; Precorrin 3A; Cobyrinate; Cobinamide; alpha-Ribazole; Coenzyme F430; Sirohydrochlorin; Apoferritin; Apotransferrin; Oxyhemoglobin; Myoglobin; Cytochrome a; Catalase; Peroxidase; (3Z)-Phycocyanobilin; Bilirubin beta-diglucuronide; L-Urobilinogen; I-Urobilinogen; D-Urobilinogen; L-Urobilin; Urobilin; D-Urobilin; Pheophytin a; Bacteriopheophytin; (3Z)-Phycoerythrobilin; (3Z)-Phytochromobilin; Precorrin 6Y; Precorrin 6X; Hydrogenobyrinate; Precorrin 3B; Precorrin 4; Precorrin 8X; Precorrin 5; Hydrogenobyrinate a,c diamide; Cob(II)yrinate a,c diamide; Cob(I)yrinate a,c diamide; Adenosyl cobyrinate a,c diamide; Adenosyl cobyrinate hexaamide; Adenosyl cobinamide; Adenosyl cobinamide phosphate; Adenosine-GDP-cobinamide; Bacteriochlorophyll a; Bacteriochlorophyll b; Cobalt-sirohydrochlorin; Cobalt-precorrin 4; Cobalt-precorrin 6; Cobalt-dihydro-precorrin 6; Cobalt-precorrin 8; 15,16-Dihydrobiliverdin; 13(1)-Hydroxy-magnesium-protoporphyrin IX 13-monomethyl ester; 13(1)-Oxo-magnesium-protoporphyrin IX 13-monomethyl ester; Divinylprotochlorophyllide; Divinyl chlorophyllide a; Divinylchlorophyll a; Zn-Bacteriochlorophyll a; L-Threonine O-3-phosphate; Fe2+; Fe3+; Heme A; Heme O; Cobalt-precorrin 5A; Cobalt-precorrin 5B; Cobalt-precorrin 7; 7(1)-Hydroxychlorophyllide a; Chlorophyllide b; Cobalt-factor III; Pheophorbide a; Red chlorophyll catabolite; Pyropheophorbide a; Primary fluorescent chlorophyll catabolite; 7(1)-Hydroxychlorophyll a; 3-Vinylbacteriochlorophyllide a; 3-Hydroxyethylbacteriochlorophyllide a; 3-Hydroxyethylchlorophyllide a; Bacteriochlorophyllide a; Bacteriochlorophyllide b; 8-Ethyl-12-methyl-3-vinylbacteriochlorophyllide d; Bacteriochlorophyllide d; Bacteriochlorophyllide c; Bacteriochlorophyll d; Bacteriochlorophyll c; Ferritin; 5-Oxo-delta-bilirubin; Geranylgeranyl bacteriochlorophyllide a; Fe-coproporphyrin III; 8,12-Diethyl-3-vinylbacteriochlorophyllide d; 12-Ethyl-8-propyl-3-vinylbacteriochlorophyllide d; 12-Ethyl-8-isobutyl-3-vinylbacteriochlorophyllide d; 8-Ethyl-12-methylbacteriochlorophyllide d; 8,12-Diethylbacteriochlorophyllide d; 12-Ethyl-8-propylbacteriochlorophyllide d; 12-Ethyl-8-isobutylbacteriochlorophyllide d; Geranylgeranyl bacteriochlorophyllide b; Nickel-sirohydrochlorin; Nickel-sirohydrochlorin a,c-diamide; 15,17(3)-Seco-F430-17(3)-acid; Bacteriochlorophyllide e; Biliverdin-IX-delta; Biliverdin-IX-beta; 5-Hydroxybenzimidazole; 12,18-Didecarboxysiroheme; Dihydro-heme d1; Heme d1; 5-Methoxybenzimidazole; 5-Methoxy-6-methylbenzimidazole

Modules complete in this genome
- Heme biosynthesis, plants and bacteria, glutamate => heme (M00121)
- Cobalamin biosynthesis, cobyrinate a,c-diamide => cobalamin (M00122)
- Siroheme biosynthesis, glutamyl-tRNA => siroheme (M00846)

Related pathways
- Purine metabolism; Alanine, aspartate and glutamate metabolism; Glycine, serine and threonine metabolism; Riboflavin metabolism
